Fatty acid synthesis in Staphylococcus aureus subsp aureus JKD6159
Subsystem of AGORA2 Staphylococcus aureus subsp aureus JKD6159, a genome-scale metabolic model of Staphylococcus aureus subsp aureus JKD6159, version 2.01. It holds 124 reactions and 11 genes.

- 2-methylpropionyl-ACP,isobutyryl-ACP + H+ + Malonyl-[acyl-carrier protein] → 4-methyl-3-oxo-pentanoyl-ACP + acyl carrier protein + CO2 in the cytosol. 2-methylpropionyl-ACPmalonyl-[acyl-carrier-protein] C-acyltransferase (decarboxylating) (EC 2.3.1.41), encoded by SAA6159_RS04455 and SAA6159_RS04460.
- 4-methyl-3-oxo-pentanoyl-ACP + H+ + NADPH ⇌ 4-methyl-3-hydroxy-pentanoyl-ACP + NADP+ in the cytosol. 4-methyl-3-oxo-pentanoyl-ACPNADP+ oxidoreductase (EC 1.1.1.100), encoded by SAA6159_RS05775.
- 3-methylbutanoyl-ACP,isovaleryl-ACP + H+ + Malonyl-[acyl-carrier protein] → 5-methyl-3-oxo-hexanoyl-ACP + acyl carrier protein + CO2 in the cytosol. 3-methylbutanoyl-ACPmalonyl-[acyl-carrier-protein] C-acyltransferase (decarboxylating) (EC 2.3.1.41), encoded by SAA6159_RS04455 and SAA6159_RS04460.
- 5-methyl-3-oxo-hexanoyl-ACP + H+ + NADPH ⇌ 5-methyl-3-hydroxy-hexanoyl-ACP + NADP+ in the cytosol. 5-methyl-3-oxo-hexanoyl-ACPNADP+ oxidoreductase (EC 1.1.1.100), encoded by SAA6159_RS05775.
- 5-methyl-3-hydroxy-hexanoyl-ACP → 5-methyl-trans-hex-2-enoyl-ACP + H2O in the cytosol. 5-methyl-3-hydroxy-hexanoyl-ACP hydro-lyase (EC 4.2.1.59), no gene assigned.
- 5-methyl-trans-hex-2-enoyl-ACP + H+ + NADH → 5-methyl-hexanoyl-ACP + NAD+ in the cytosol. 5-methyl-trans-hex-2-enoyl-ACPNAD+ oxidoreductase (A-specific) (EC 1.3.1.9), encoded by SAA6159_RS04595.
- 5-methyl-hexanoyl-ACP + H+ + Malonyl-[acyl-carrier protein] → 7-methyl-3-oxo-octanoyl-ACP + acyl carrier protein + CO2 in the cytosol. 5-methyl-hexanoyl-ACPmalonyl-[acyl-carrier-protein] C-acyltransferase (decarboxylating) (EC 2.3.1.41), encoded by SAA6159_RS04460 and SAA6159_RS04455.
- 7-methyl-3-oxo-octanoyl-ACP + H+ + NADPH ⇌ 7-methyl-3-hydroxy-octanoyl-ACP + NADP+ in the cytosol. 7-methyl-3-oxo-octanoyl-ACPNADP+ oxidoreductase (EC 1.1.1.100), encoded by SAA6159_RS05775.
- 7-methyl-3-hydroxy-octanoyl-ACP → 7-methyl-trans-oct-2-enoyl-ACP + H2O in the cytosol. 7-methyl-3-hydroxy-octanoyl-ACP hydro-lyase (EC 4.2.1.59), no gene assigned.
- 7-methyl-trans-oct-2-enoyl-ACP + H+ + NADH → 7-methyl-octanoyl-ACP + NAD+ in the cytosol. 7-methyl-trans-oct-2-enoyl-ACPNAD+ oxidoreductase (A-specific) (EC 1.3.1.9), encoded by SAA6159_RS04595.
- 7-methyl-octanoyl-ACP + H+ + Malonyl-[acyl-carrier protein] → 9-methyl-3-oxo-decanoyl-ACP + acyl carrier protein + CO2 in the cytosol. 7-methyl-octanoyl-ACPmalonyl-[acyl-carrier-protein] C-acyltransferase (decarboxylating) (EC 2.3.1.41), encoded by SAA6159_RS04455 and SAA6159_RS04460.
- 9-methyl-3-oxo-decanoyl-ACP + H+ + NADPH ⇌ 9-methyl-3-hydroxy-decanoyl-ACP + NADP+ in the cytosol. 9-methyl-3-oxo-decanoyl-ACPNADP+ oxidoreductase (EC 1.1.1.100), encoded by SAA6159_RS05775.
- 9-methyl-3-hydroxy-decanoyl-ACP → 9-methyl-trans-dec-2-enoyl-ACP + H2O in the cytosol. 9-methyl-3-hydroxy-decanoyl-ACP hydro-lyase (EC 4.2.1.59), no gene assigned.
- 9-methyl-trans-dec-2-enoyl-ACP + H+ + NADH → 9-methyl-decanoyl-ACP + NAD+ in the cytosol. 9-methyl-trans-dec-2-enoyl-ACPNAD+ oxidoreductase (A-specific) (EC 1.3.1.9), encoded by SAA6159_RS04595.
- 9-methyl-decanoyl-ACP + H+ + Malonyl-[acyl-carrier protein] → 11-methyl-3-oxo-dodecanoyl-ACP + acyl carrier protein + CO2 in the cytosol. 9-methyl-decanoyl-ACPmalonyl-[acyl-carrier-protein] C-acyltransferase (decarboxylating) (EC 2.3.1.41), encoded by SAA6159_RS04455 and SAA6159_RS04460.
- 11-methyl-3-oxo-dodecanoyl-ACP + H+ + NADPH ⇌ 11-methyl-3-hydroxy-dodecanoyl-ACP + NADP+ in the cytosol. 11-methyl-3-oxo-dodecanoyl-ACPNADP+ oxidoreductase (EC 1.1.1.100), encoded by SAA6159_RS05775.
- 11-methyl-3-hydroxy-dodecanoyl-ACP → 11-methyl-trans-dodec-2-enoyl-ACP + H2O in the cytosol. 11-methyl-3-hydroxy-dodecanoyl-ACP hydro-lyase (EC 4.2.1.59), no gene assigned.
- 11-methyl-trans-dodec-2-enoyl-ACP + H+ + NADH → 11-methyl-dodecanoyl-ACP + NAD+ in the cytosol. 11-methyl-trans-dodec-2-enoyl-ACPNAD+ oxidoreductase (A-specific) (EC 1.3.1.9), encoded by SAA6159_RS04595.
- 11-methyl-dodecanoyl-ACP + H+ + Malonyl-[acyl-carrier protein] → 13-methyl-3-oxo-tetra-decanoyl-ACP + acyl carrier protein + CO2 in the cytosol. 11-methyl-dodecanoyl-ACPmalonyl-[acyl-carrier-protein] C-acyltransferase (decarboxylating) (EC 2.3.1.41), encoded by SAA6159_RS04460 and SAA6159_RS04455.
- 13-methyl-3-oxo-tetra-decanoyl-ACP + H+ + NADPH ⇌ 13-methyl-3-hydroxy-tetra-decanoyl-ACP + NADP+ in the cytosol. 13-methyl-3-oxo-tetra-decanoyl-ACPNADP+ oxidoreductase (EC 1.1.1.100), encoded by SAA6159_RS05775.
- 13-methyl-3-hydroxy-tetra-decanoyl-ACP → 13-methyl-trans-tetra-dec-2-enoyl-ACP + H2O in the cytosol. 13-methyl-3-hydroxy-tetra-decanoyl-ACP hydro-lyase (EC 4.2.1.59), no gene assigned.
- 13-methyl-trans-tetra-dec-2-enoyl-ACP + H+ + NADH → 13-methyl-tetra-decanoyl-ACP + NAD+ in the cytosol. 13-methyl-trans-tetra-dec-2-enoyl-ACPNAD+ oxidoreductase (A-specific) (EC 1.3.1.9), encoded by SAA6159_RS04595.
- 13-methyl-tetra-decanoyl-ACP + H+ + Malonyl-[acyl-carrier protein] → 15-methyl-3-oxo-hexa-decanoyl-ACP + acyl carrier protein + CO2 in the cytosol. 13-methyl-tetra-decanoyl-ACPmalonyl-[acyl-carrier-protein] C-acyltransferase (decarboxylating) (EC 2.3.1.41), encoded by SAA6159_RS04460 and SAA6159_RS04455.
- 15-methyl-3-oxo-hexa-decanoyl-ACP + H+ + NADPH ⇌ 15-methyl-3-hydroxy-hexa-decanoyl-ACP + NADP+ in the cytosol. 15-methyl-3-oxo-hexa-decanoyl-ACPNADP+ oxidoreductase (EC 1.1.1.100), encoded by SAA6159_RS05775.
- 15-methyl-3-hydroxy-hexa-decanoyl-ACP → 15-methyl-trans-hexa-dec-2-enoyl-ACP + H2O in the cytosol. 15-methyl-3-hydroxy-hexa-decanoyl-ACP hydro-lyase (EC 4.2.1.59), no gene assigned.
- 15-methyl-trans-hexa-dec-2-enoyl-ACP + H+ + NADH → 15-methyl-hexa-decanoyl-ACP + NAD+ in the cytosol. 15-methyl-trans-hexa-dec-2-enoyl-ACPNAD+ oxidoreductase (A-specific) (EC 1.3.1.9), encoded by SAA6159_RS04595.
- 2-methylbutanoyl-ACP,2-methylbutyryl-ACP + H+ + Malonyl-[acyl-carrier protein] → 4-methyl-3-oxo-hexanoyl-ACP + acyl carrier protein + CO2 in the cytosol. 4-methyl-3-oxo-hexanoyl-ACPmalonyl-[acyl-carrier-protein] C-acyltransferase (decarboxylating) (EC 2.3.1.41), encoded by SAA6159_RS04455 and SAA6159_RS04460.
- 4-methyl-3-oxo-hexanoyl-ACP + H+ + NADPH ⇌ 4-methyl-3-hydroxy-hexanoyl-ACP + NADP+ in the cytosol. 4-methyl-3-oxo-hexanoyl-ACPNADP+ oxidoreductase (EC 1.1.1.100), encoded by SAA6159_RS05775.
- 4-methyl-3-hydroxy-hexanoyl-ACP → 4-methyl-trans-hex-2-enoyl-ACP + H2O in the cytosol. 4-methyl-3-hydroxy-hexanoyl-ACP hydro-lyase (EC 4.2.1.59), no gene assigned.
- 4-methyl-trans-hex-2-enoyl-ACP + H+ + NADH → 4-methyl-hexanoyl-ACP + NAD+ in the cytosol. 4-methyl-trans-hex-2-enoyl-ACPNAD+ oxidoreductase (A-specific) (EC 1.3.1.9), encoded by SAA6159_RS04595.
- 4-methyl-hexanoyl-ACP + H+ + Malonyl-[acyl-carrier protein] → 6-methyl-3-oxo-octanoyl-ACP + acyl carrier protein + CO2 in the cytosol. 4-methyl-hexanoyl-ACPmalonyl-[acyl-carrier-protein] C-acyltransferase (decarboxylating) (EC 2.3.1.41), encoded by SAA6159_RS04460 and SAA6159_RS04455.
- 6-methyl-3-oxo-octanoyl-ACP + H+ + NADPH ⇌ 6-methyl-3-hydroxy-octanoyl-ACP + NADP+ in the cytosol. 6-methyl-3-oxo-octanoyl-ACPNADP+ oxidoreductase (EC 1.1.1.100), encoded by SAA6159_RS05775.
- 6-methyl-3-hydroxy-octanoyl-ACP → 6-methyl-trans-oct-2-enoyl-ACP + H2O in the cytosol. 6-methyl-3-hydroxy-octanoyl-ACP hydro-lyase (EC 4.2.1.59), no gene assigned.
- 6-methyl-trans-oct-2-enoyl-ACP + H+ + NADH → 6-methyl-octanoyl-ACP + NAD+ in the cytosol. 6-methyl-trans-oct-2-enoyl-ACPNAD+ oxidoreductase (A-specific) (EC 1.3.1.9), encoded by SAA6159_RS04595.
- 6-methyl-octanoyl-ACP + H+ + Malonyl-[acyl-carrier protein] → 8-methyl-3-oxo-decanoyl-ACP + acyl carrier protein + CO2 in the cytosol. 6-methyl-octanoyl-ACPmalonyl-[acyl-carrier-protein] C-acyltransferase (decarboxylating) (EC 2.3.1.41), encoded by SAA6159_RS04455 and SAA6159_RS04460.
- 8-methyl-3-oxo-decanoyl-ACP + H+ + NADPH ⇌ 8-methyl-3-hydroxy-decanoyl-ACP + NADP+ in the cytosol. 8-methyl-3-oxo-decanoyl-ACPNADP+ oxidoreductase (EC 1.1.1.100), encoded by SAA6159_RS05775.
- 8-methyl-3-hydroxy-decanoyl-ACP → 8-methyl-trans-dec-2-enoyl-ACP + H2O in the cytosol. 8-methyl-3-hydroxy-decanoyl-ACP hydro-lyase (EC 4.2.1.59), no gene assigned.
- 8-methyl-trans-dec-2-enoyl-ACP + H+ + NADH → 8-methyl-decanoyl-ACP + NAD+ in the cytosol. 8-methyl-trans-dec-2-enoyl-ACPNAD+ oxidoreductase (A-specific) (EC 1.3.1.9), encoded by SAA6159_RS04595.
- 8-methyl-decanoyl-ACP + H+ + Malonyl-[acyl-carrier protein] → 10-methyl-3-oxo-dodecanoyl-ACP + acyl carrier protein + CO2 in the cytosol. 8-methyl-decanoyl-ACPmalonyl-[acyl-carrier-protein] C-acyltransferase (decarboxylating) (EC 2.3.1.41), encoded by SAA6159_RS04455 and SAA6159_RS04460.
- 10-methyl-3-oxo-dodecanoyl-ACP + H+ + NADPH ⇌ 10-methyl-3-hydroxy-dodecanoyl-ACP + NADP+ in the cytosol. 10-methyl-3-oxo-dodecanoyl-ACPNADP+ oxidoreductase (EC 1.1.1.100), encoded by SAA6159_RS05775.
- 10-methyl-3-hydroxy-dodecanoyl-ACP → 10-methyl-trans-dodec-2-enoyl-ACP + H2O in the cytosol. 10-methyl-3-hydroxy-dodecanoyl-ACP hydro-lyase (EC 4.2.1.59), no gene assigned.
- 10-methyl-trans-dodec-2-enoyl-ACP + H+ + NADH → 10-methyl-dodecanoyl-ACP + NAD+ in the cytosol. 10-methyl-trans-dodec-2-enoyl-ACPNAD+ oxidoreductase (A-specific) (EC 1.3.1.9), encoded by SAA6159_RS04595.
- 10-methyl-dodecanoyl-ACP + H+ + Malonyl-[acyl-carrier protein] → 12-methyl-3-oxo-tetra-decanoyl-ACP + acyl carrier protein + CO2 in the cytosol. 10-methyl-dodecanoyl-ACPmalonyl-[acyl-carrier-protein] C-acyltransferase (decarboxylating) (EC 2.3.1.41), encoded by SAA6159_RS04460 and SAA6159_RS04455.
- 12-methyl-3-oxo-tetra-decanoyl-ACP + H+ + NADPH ⇌ 12-methyl-3-hydroxy-tetra-decanoyl-ACP + NADP+ in the cytosol. 12-methyl-3-oxo-tetra-decanoyl-ACPNADP+ oxidoreductase (EC 1.1.1.100), encoded by SAA6159_RS05775.
- 12-methyl-3-hydroxy-tetra-decanoyl-ACP → 12-methyl-trans-tetra-dec-2-enoyl-ACP + H2O in the cytosol. 12-methyl-3-hydroxy-tetra-decanoyl-ACP hydro-lyase (EC 4.2.1.59), no gene assigned.
- 12-methyl-trans-tetra-dec-2-enoyl-ACP + H+ + NADH → 12-methyl-tetra-decanoyl-ACP + NAD+ in the cytosol. 12-methyl-trans-tetra-dec-2-enoyl-ACPNAD+ oxidoreductase (A-specific) (EC 1.3.1.9), encoded by SAA6159_RS04595.
- 12-methyl-tetra-decanoyl-ACP + H+ + Malonyl-[acyl-carrier protein] → 14-methyl-3-oxo-hexa-decanoyl-ACP + acyl carrier protein + CO2 in the cytosol. 12-methyl-tetra-decanoyl-ACPmalonyl-[acyl-carrier-protein] C-acyltransferase (decarboxylating) (EC 2.3.1.41), encoded by SAA6159_RS04460 and SAA6159_RS04455.
- 14-methyl-3-oxo-hexa-decanoyl-ACP + H+ + NADPH ⇌ 14-methyl-3-hydroxy-hexa-decanoyl-ACP + NADP+ in the cytosol. 14-methyl-3-oxo-hexa-decanoyl-ACPNADP+ oxidoreductase (EC 1.1.1.100), encoded by SAA6159_RS05775.
- 14-methyl-3-hydroxy-hexa-decanoyl-ACP → 14-methyl-trans-hexa-dec-2-enoyl-ACP + H2O in the cytosol. 14-methyl-3-hydroxy-hexa-decanoyl-ACP hydro-lyase (EC 4.2.1.59), no gene assigned.
- 14-methyl-trans-hexa-dec-2-enoyl-ACP + H+ + NADH → 14-methyl-hexa-decanoyl-ACP + NAD+ in the cytosol. 14-methyl-trans-hexa-dec-2-enoyl-ACPNAD+ oxidoreductase (A-specific) (EC 1.3.1.9), encoded by SAA6159_RS04595.
- H+ + NADH + trans-Oct-2-enoyl-CoA → NAD+ + Octanoyl-CoA (n-C8:0CoA) in the cytosol. acyl-CoA dehydrogenase (octanoyl-CoA), reversed (EC 1.3.8.7, 1.3.8.8), encoded by SAA6159_RS11845 or SAA6159_RS00800.
- trans-Dec-2-enoyl-CoA + H+ + NADH → Decanoyl-CoA (n-C10:0CoA) + NAD+ in the cytosol. acyl-CoA dehydrogenase (decanoyl-CoA), reversed (EC 1.3.8.7, 1.3.8.8), encoded by SAA6159_RS11845 or SAA6159_RS00800.
- trans-Dodec-2-enoyl-CoA + H+ + NADH → Dodecanoyl-CoA (n-C12:0CoA) + NAD+ in the cytosol. acyl-CoA dehydrogenase (dodecanoyl-CoA), reversed (EC 1.3.8.7, 1.3.8.8), encoded by SAA6159_RS11845 or SAA6159_RS00800.
- H+ + NADH + trans-Tetradec-2-enoyl-CoA → NAD+ + Tetradecanoyl-CoA (n-C14:0CoA) in the cytosol. acyl-CoA dehydrogenase (tetradecanoyl-CoA), reversed (EC 1.3.8.7, 1.3.8.8), encoded by SAA6159_RS00800 or SAA6159_RS11845.
- H+ + trans-Hexadec-2-enoyl-CoA + NADH → NAD+ + Palmitoyl-CoA (n-C16:0CoA) in the cytosol. acyl-CoA dehydrogenase (hexadecanoyl-CoA), irreversible (EC 1.3.8.7, 1.3.8.8), encoded by SAA6159_RS11845 or SAA6159_RS00800.
- 10-methyl-trans-undec-2-enoyl-ACP + H+ + NADH → 10-methyl-undecanoyl-ACP + NAD+ in the cytosol. 10-methyl-trans-undec-2-enoyl-ACPNAD+ oxidoreductase (A-specific) (EC 1.3.1.9), encoded by SAA6159_RS04595.
- 10-methyl-undecanoyl-ACP + H+ + Malonyl-[acyl-carrier protein] → 12-methyl-3-oxo-tridecanoyl-ACP + acyl carrier protein + CO2 in the cytosol. 10-methyl-undecanoyl-ACPmalonyl-[acyl-carrier-protein] C-acyltransferase (decarboxylating) (EC 2.3.1.41), encoded by SAA6159_RS04460 and SAA6159_RS04455.
- 12-methyl-3-oxo-tridecanoyl-ACP + H+ + NADPH ⇌ 12-methyl-3-hydroxy-tridecanoyl-ACP + NADP+ in the cytosol. 12-methyl-3-oxo-tridecanoyl-ACPNADP+ oxidoreductase (EC 1.1.1.100), encoded by SAA6159_RS05775.
- 12-methyl-trans-tridec-2-enoyl-ACP + H+ + NADH → 12-methyl-tridecanoyl-ACP + NAD+ in the cytosol. 12-methyl-trans-tridec-2-enoyl-ACPNAD+ oxidoreductase (A-specific) (EC 1.3.1.9), encoded by SAA6159_RS04595.
- 12-methyl-tridecanoyl-ACP + H+ + Malonyl-[acyl-carrier protein] → 14-methyl-3-oxo-pentadecanoyl-ACP + acyl carrier protein + CO2 in the cytosol. 12-methyl-tridecanoyl-ACPmalonyl-[acyl-carrier-protein] C-acyltransferase (decarboxylating) (EC 2.3.1.41), encoded by SAA6159_RS04455 and SAA6159_RS04460.
- 14-methyl-3-oxo-pentadecanoyl-ACP + H+ + NADPH ⇌ 14-methyl-3-hydroxy-pentadecanoyl-ACP + NADP+ in the cytosol. 14-methyl-3-oxo-pentadecanoyl-ACPNADP+ oxidoreductase (EC 1.1.1.100), encoded by SAA6159_RS05775.
- 14-methyl-trans-pentadec-2-enoyl-ACP + H+ + NADH → 14-methyl-pentadecanoyl-ACP + NAD+ in the cytosol. 14-methyl-trans-pentadec-2-enoyl-ACPNAD+ oxidoreductase (A-specific) (EC 1.3.1.9), encoded by SAA6159_RS04595.
- 4-methyl-trans-pent-2-enoyl-ACP + H+ + NADH → 4-methyl-pentanoyl-ACP + NAD+ in the cytosol. 4-methyl-trans-pent-2-enoyl-ACPNAD+ oxidoreductase (A-specific) (EC 1.3.1.9), encoded by SAA6159_RS04595.
- 4-methyl-pentanoyl-ACP + H+ + Malonyl-[acyl-carrier protein] → 6-methyl-3-oxo-heptanoyl-ACP + acyl carrier protein + CO2 in the cytosol. 4-methyl-pentanoyl-ACPmalonyl-[acyl-carrier-protein] C-acyltransferase (decarboxylating) (EC 2.3.1.41), encoded by SAA6159_RS04460 and SAA6159_RS04455.
- 6-methyl-3-oxo-heptanoyl-ACP + H+ + NADPH ⇌ 6-methyl-3-hydroxy-heptanoyl-ACP + NADP+ in the cytosol. 6-methyl-3-oxo-heptanoyl-ACPNADP+ oxidoreductase (EC 1.1.1.100), encoded by SAA6159_RS05775.
- 6-methyl-trans-hept-2-enoyl-ACP + H+ + NADH → 6-methyl-heptanoyl-ACP + NAD+ in the cytosol. 6-methyl-trans-hept-2-enoyl-ACPNAD+ oxidoreductase (A-specific) (EC 1.3.1.9), encoded by SAA6159_RS04595.
- 6-methyl-heptanoyl-ACP + H+ + Malonyl-[acyl-carrier protein] → 8-methyl-3-oxo-nonanoyl-ACP + acyl carrier protein + CO2 in the cytosol. 6-methyl-heptanoyl-ACPmalonyl-[acyl-carrier-protein] C-acyltransferase (decarboxylating) (EC 2.3.1.41), encoded by SAA6159_RS04460 and SAA6159_RS04455.
- 8-methyl-3-oxo-nonanoyl-ACP + H+ + NADPH ⇌ 8-methyl-3-hydroxy-nonanoyl-ACP + NADP+ in the cytosol. 8-methyl-3-oxo-nonanoyl-ACPNADP+ oxidoreductase (EC 1.1.1.100), encoded by SAA6159_RS05775.
- 8-methyl-trans-non-2-enoyl-ACP + H+ + NADH → 8-methyl-nonanoyl-ACP + NAD+ in the cytosol. 8-methyl-trans-non-2-enoyl-ACPNAD+ oxidoreductase (A-specific) (EC 1.3.1.9), encoded by SAA6159_RS04595.
- 8-methyl-nonanoyl-ACP + H+ + Malonyl-[acyl-carrier protein] → 10-methyl-3-oxo-undecanoyl-ACP + acyl carrier protein + CO2 in the cytosol. 8-methyl-nonanoyl-ACPmalonyl-[acyl-carrier-protein] C-acyltransferase (decarboxylating) (EC 2.3.1.41), encoded by SAA6159_RS04455 and SAA6159_RS04460.
- 10-methyl-3-oxo-undecanoyl-ACP + H+ + NADPH ⇌ 10-methyl-3-hydroxy-undecanoyl-ACP + NADP+ in the cytosol. 10-methyl-3-oxo-undecanoyl-ACPNADP+ oxidoreductase (EC 1.1.1.100), encoded by SAA6159_RS05775.
- 2-methylcrotonoyl-CoA(4-) + H2O ⇌ (2S,3S)-3-hydroxy-2-methylbutanoyl-CoA(4-) in the cytosol. 2-Methylprop-2-enoyl-CoA (2-Methylbut-2-enoyl-CoA) (EC 4.2.1.17), encoded by SAA6159_RS01055.
- (2S,3S)-3-hydroxy-2-methylbutanoyl-CoA(4-) + NAD+ ⇌ 2-methylacetoacetyl-CoA(4-) + H+ + NADH in the cytosol. 3-hydroxyacyl-CoA dehydrogenase (2-Methylacetoacetyl-CoA) (EC 1.1.1.35), encoded by (SAA6159_RS12180 or SAA6159_RS01055) and SAA6159_RS01055.
- ATP + CoA + tetradecanoate (n-C14:0) → AMP + Diphosphate + Tetradecanoyl-CoA (n-C14:0CoA) in the cytosol. Fatty-Acid- Coenzyme A Ligase (Tetradecanoate) (EC 6.2.1.3), encoded by SAA6159_RS00810 or SAA6159_RS01065 or SAA6159_RS02810.
- ATP + CoA + Hexadecanoate (n-C16:0) → AMP + Palmitoyl-CoA (n-C16:0CoA) + Diphosphate in the cytosol. C160 Fatty Acid Activation (EC 6.2.1.3), encoded by SAA6159_RS00810 or SAA6159_RS02810 or SAA6159_RS01065.
- ATP + CoA + Hexadecenoate (n-C16:1) ⇌ AMP + Hexadecenoyl-CoA (n-C16:1CoA) + Diphosphate in the cytosol. Fatty-Acid- Coenzyme A Ligase (Hexadecenoate), encoded by SAA6159_RS00810 or SAA6159_RS02810 or SAA6159_RS01065.
- ATP + CoA + octadecanoate (n-C18:0) → AMP + Diphosphate + Stearoyl-CoA (n-C18:0CoA) in the cytosol. C180 Fatty Acid Activation (EC 6.2.1.3), encoded by SAA6159_RS00810 or SAA6159_RS01065 or SAA6159_RS02810.
- ATP + CoA + octadecenoate (n-C18:1) → AMP + Octadecenoyl-CoA (n-C18:1CoA) + Diphosphate in the cytosol. C181 Fatty Acid Activation (EC 6.2.1.3), encoded by SAA6159_RS00810 or SAA6159_RS01065 or SAA6159_RS02810.
- ATP + CoA + Fatty acid (Anteiso-C15:0) ⇌ fa4coa,Anteiso-C15:0 CoA Anteisopentadecanoyl-CoA + AMP + Diphosphate in the cytosol. fatty-acid--CoA ligase (ANTEISO15) (EC 6.2.1.3), encoded by SAA6159_RS00810 or SAA6159_RS01065 or SAA6159_RS02810.
- ATP + CoA + Fatty acid (Anteiso-C17:0) ⇌ fa12coa,Anteiso-C17:0 CoA Anteisoheptadecanoyl-CoA + AMP + Diphosphate in the cytosol. fatty-acid--CoA ligase (ANTEISO17) (EC 6.2.1.3), encoded by SAA6159_RS00810 or SAA6159_RS01065 or SAA6159_RS02810.
- ATP + CoA + Fatty acid (Iso-C14:0) ⇌ AMP + fa1coa,Iso-C14:0 CoA Isotetradecanoyl-CoA + Diphosphate in the cytosol. fatty-acid--CoA ligase (ISO14) (EC 6.2.1.3), encoded by SAA6159_RS00810 or SAA6159_RS02810 or SAA6159_RS01065.
- ATP + CoA + Fatty acid (Iso-C15:0) ⇌ AMP + fa3coa,Iso-C15:0 CoA Isopentadecanoyl-CoA + Diphosphate in the cytosol. fatty-acid--CoA ligase (ISO15) (EC 6.2.1.3), encoded by SAA6159_RS01065 or SAA6159_RS02810 or SAA6159_RS00810.
- ATP + CoA + Fatty acid (iso-C16:0) ⇌ AMP + fa6coa,Iso-C16:0 CoA Isohexadecanoyl-CoA + Diphosphate in the cytosol. fatty-acid--CoA ligase (ISO16) (EC 6.2.1.3), encoded by SAA6159_RS00810 or SAA6159_RS01065 or SAA6159_RS02810.
- ATP + CoA + Fatty acid (Iso-C17:0) ⇌ AMP + fa11coa, Iso-C17:0 CoA Isoheptadecanoyl-CoA + Diphosphate in the cytosol. fatty-acid--CoA ligase (ISO17) (EC 6.2.1.3), encoded by SAA6159_RS01065 or SAA6159_RS02810 or SAA6159_RS00810.
- Acetoacetyl-CoA + H+ + NADH ⇌ (S)-3-hydroxybutanoyl-CoA(4-) + NAD+ in the cytosol. 3-hydroxyacyl-CoA dehydrogenase (acetoacetyl-CoA) (EC 1.1.1.35), encoded by SAA6159_RS01055 and (SAA6159_RS01055 or SAA6159_RS12180).
- 3-Oxohexanoyl-CoA + H+ + NADH ⇌ (S)-3-Hydroxyhexanoyl-CoA + NAD+ in the cytosol. 3-hydroxyacyl-CoA dehydrogenase (3-oxohexanoyl-CoA) (EC 1.1.1.35), encoded by (SAA6159_RS12180 or SAA6159_RS01055) and SAA6159_RS01055.
- 3-Oxooctanoyl-CoA + H+ + NADH ⇌ (S)-3-Hydroxyoctanoyl-CoA + NAD+ in the cytosol. 3-hydroxyacyl-CoA dehydrogenase (3-oxooctanoyl-CoA) (EC 1.1.1.35), encoded by SAA6159_RS01055 and (SAA6159_RS01055 or SAA6159_RS12180).
- 3-Oxodecanoyl-CoA + H+ + NADH ⇌ (S)-3-Hydroxydecanoyl-CoA + NAD+ in the cytosol. 3-hydroxyacyl-CoA dehydrogenase (3-oxodecanoyl-CoA) (EC 1.1.1.35), encoded by SAA6159_RS01055 and (SAA6159_RS12180 or SAA6159_RS01055).
- 3-Oxododecanoyl-CoA + H+ + NADH ⇌ (S)-3-Hydroxydodecanoyl-CoA + NAD+ in the cytosol. 3-hydroxyacyl-CoA dehydrogenase (3-oxododecanoyl-CoA) (EC 1.1.1.35), encoded by (SAA6159_RS12180 or SAA6159_RS01055) and SAA6159_RS01055.
- 3-Oxotetradecanoyl-CoA + H+ + NADH ⇌ (S)-3-Hydroxytetradecanoyl-CoA + NAD+ in the cytosol. 3-hydroxyacyl-CoA dehydrogenase (3-oxotetradecanoyl-CoA) (EC 1.1.1.35), encoded by (SAA6159_RS01055 or SAA6159_RS12180) and SAA6159_RS01055.
- 3-oxopalmitoyl-CoA(4-) + H+ + NADH ⇌ (S)-3-Hydroxyhexadecanoyl-CoA + NAD+ in the cytosol. 3-hydroxyacyl-CoA dehydrogenase (3-oxohexadecanoyl-CoA) (EC 1.1.1.35), encoded by (SAA6159_RS12180 or SAA6159_RS01055) and SAA6159_RS01055.
- (3S)-3-Hydroxyadipyl-CoA + NAD+ → H+ + NADH + 3-Oxoadipyl-CoA in the cytosol. 3-hydroxyadipyl-CoA dehydrogenase (NADH) (EC 1.1.1.35), encoded by SAA6159_RS01055 and (SAA6159_RS01055 or SAA6159_RS12180).
- Acetyl-ACP + H+ + Malonyl-[acyl-carrier protein] → acyl carrier protein + Acetoacetyl-ACP + CO2 in the cytosol. beta-ketoacyl-ACP synthase (EC 2.3.1.41), encoded by SAA6159_RS04455 and SAA6159_RS04460.
- Acetoacetyl-ACP + H+ + NADPH ⇌ (3R)-3-Hydroxyacyl-[acyl-carrier protein] + NADP+ in the cytosol. 3-oxoacyl-[acyl-carrier-protein] reductase (n-C4:0) (EC 1.1.1.100), encoded by SAA6159_RS05775.
- (3R)-3-Hydroxyacyl-[acyl-carrier protein] → But-2-enoyl-[acyl-carrier protein] + H2O in the cytosol. 3-hydroxyacyl-[acyl-carrier-protein] dehydratase (n-C4:0) (EC 4.2.1.59), no gene assigned.
- But-2-enoyl-[acyl-carrier protein] + H+ + NADH → Butyryl-ACP (n-C4:0ACP) + NAD+ in the cytosol. enoyl-[acyl-carrier-protein] reductase (NADH) (n-C4:0) (EC 1.3.1.9), encoded by SAA6159_RS04595.
- Butyryl-ACP (n-C4:0ACP) + H+ + Malonyl-[acyl-carrier protein] → 3-Oxohexanoyl-[acyl-carrier protein] + acyl carrier protein + CO2 in the cytosol. 3-oxoacyl-[acyl-carrier-protein] synthase (n-C6:0) (EC 2.3.1.41), encoded by SAA6159_RS04460 and SAA6159_RS04455.
- 3-Oxohexanoyl-[acyl-carrier protein] + H+ + NADPH ⇌ (R)-3-Hydroxyhexanoyl-[acyl-carrier protein] + NADP+ in the cytosol. 3-oxoacyl-[acyl-carrier-protein] reductase (n-C6:0) (EC 1.1.1.100), encoded by SAA6159_RS05775.
- (R)-3-Hydroxyhexanoyl-[acyl-carrier protein] → H2O + trans-Hex-2-enoyl-[acyl-carrier protein] in the cytosol. 3-hydroxyacyl-[acyl-carrier-protein] dehydratase (n-C6:0) (EC 4.2.1.59), no gene assigned.
- H+ + NADH + trans-Hex-2-enoyl-[acyl-carrier protein] → Hexanoyl-ACP (n-C6:0ACP) + NAD+ in the cytosol. enoyl-[acyl-carrier-protein] reductase (NADH) (n-C6:0) (EC 1.3.1.9), encoded by SAA6159_RS04595.
- H+ + Hexanoyl-ACP (n-C6:0ACP) + Malonyl-[acyl-carrier protein] → 3-Oxooctanoyl-[acyl-carrier protein] + acyl carrier protein + CO2 in the cytosol. 3-oxoacyl-[acyl-carrier-protein] synthase (n-C8:0) (EC 2.3.1.41), encoded by SAA6159_RS04460 and SAA6159_RS04455.
- 3-Oxooctanoyl-[acyl-carrier protein] + H+ + NADPH ⇌ (R)-3-Hydroxyoctanoyl-[acyl-carrier protein] + NADP+ in the cytosol. 3-oxoacyl-[acyl-carrier-protein] reductase (n-C8:0) (EC 1.1.1.100), encoded by SAA6159_RS05775.
- (R)-3-Hydroxyoctanoyl-[acyl-carrier protein] → H2O + trans-Oct-2-enoyl-[acyl-carrier protein] in the cytosol. 3-hydroxyacyl-[acyl-carrier-protein] dehydratase (n-C8:0) (EC 4.2.1.59), no gene assigned.
- H+ + NADH + trans-Oct-2-enoyl-[acyl-carrier protein] → NAD+ + Octanoyl-ACP (n-C8:0ACP) in the cytosol. enoyl-[acyl-carrier-protein] reductase (NADH) (n-C8:0) (EC 1.3.1.9), encoded by SAA6159_RS04595.
- H+ + Malonyl-[acyl-carrier protein] + Octanoyl-ACP (n-C8:0ACP) → 3-Oxodecanoyl-[acyl-carrier protein] + acyl carrier protein + CO2 in the cytosol. 3-oxoacyl-[acyl-carrier-protein] synthase (n-C10:0) (EC 2.3.1.41), encoded by SAA6159_RS04455 and SAA6159_RS04460.
- 3-Oxodecanoyl-[acyl-carrier protein] + H+ + NADPH ⇌ (R)-3-Hydroxydecanoyl-[acyl-carrier protein] + NADP+ in the cytosol. 3-oxoacyl-[acyl-carrier-protein] reductase (n-C10:0) (EC 1.1.1.100), encoded by SAA6159_RS05775.
- (R)-3-Hydroxydecanoyl-[acyl-carrier protein] → H2O + trans-Dec-2-enoyl-[acyl-carrier protein] in the cytosol. 3-hydroxyacyl-[acyl-carrier-protein] dehydratase (n-C10:0) (EC 4.2.1.59), no gene assigned.
- H+ + NADH + trans-Dec-2-enoyl-[acyl-carrier protein] → Decanoyl-ACP (n-C10:0ACP) + NAD+ in the cytosol. enoyl-[acyl-carrier-protein] reductase (NADH) (n-C10:0) (EC 1.3.1.9), encoded by SAA6159_RS04595.
- Decanoyl-ACP (n-C10:0ACP) + H+ + Malonyl-[acyl-carrier protein] → 3-Oxododecanoyl-[acyl-carrier protein] + acyl carrier protein + CO2 in the cytosol. 3-oxoacyl-[acyl-carrier-protein] synthase (n-C12:0) (EC 2.3.1.41), encoded by SAA6159_RS04455 and SAA6159_RS04460.
- 3-Oxododecanoyl-[acyl-carrier protein] + H+ + NADPH ⇌ (R)-3-Hydroxydodecanoyl-[acyl-carrier protein] + NADP+ in the cytosol. 3-oxoacyl-[acyl-carrier-protein] reductase (n-C12:0) (EC 1.1.1.100), encoded by SAA6159_RS05775.
- (R)-3-Hydroxydodecanoyl-[acyl-carrier protein] → H2O + trans-Dodec-2-enoyl-[acyl-carrier protein] in the cytosol. 3-hydroxyacyl-[acyl-carrier-protein] dehydratase (n-C12:0) (EC 4.2.1.59), no gene assigned.
- H+ + NADH + trans-Dodec-2-enoyl-[acyl-carrier protein] → Dodecanoyl-ACP (n-C12:0ACP) + NAD+ in the cytosol. enoyl-[acyl-carrier-protein] reductase (NADH) (n-C12:0) (EC 1.3.1.9), encoded by SAA6159_RS04595.
- Dodecanoyl-ACP (n-C12:0ACP) + H+ + Malonyl-[acyl-carrier protein] → 3-Oxotetradecanoyl-[acyl-carrier protein] + acyl carrier protein + CO2 in the cytosol. 3-oxoacyl-[acyl-carrier-protein] synthase (n-C14:0) (EC 2.3.1.41), encoded by SAA6159_RS04455 and SAA6159_RS04460.
- 3-Oxotetradecanoyl-[acyl-carrier protein] + H+ + NADPH ⇌ (R)-3-Hydroxytetradecanoyl-[acyl-carrier protein] + NADP+ in the cytosol. 3-oxoacyl-[acyl-carrier-protein] reductase (n-C14:0) (EC 1.1.1.100), encoded by SAA6159_RS05775.
- (R)-3-Hydroxytetradecanoyl-[acyl-carrier protein] → H2O + trans-Tetradec-2-enoyl-[acyl-carrier protein] in the cytosol. 3-hydroxyacyl-[acyl-carrier-protein] dehydratase (n-C14:0) (EC 4.2.1.59), no gene assigned.
- H+ + NADH + trans-Tetradec-2-enoyl-[acyl-carrier protein] → Myristoyl-ACP (n-C14:0ACP) + NAD+ in the cytosol. enoyl-[acyl-carrier-protein] reductase (NADH) (n-C14:0) (EC 1.3.1.9), encoded by SAA6159_RS04595.
- H+ + Malonyl-[acyl-carrier protein] + Myristoyl-ACP (n-C14:0ACP) → 3-Oxohexadecanoyl-[acyl-carrier protein] + acyl carrier protein + CO2 in the cytosol. 3-oxoacyl-[acyl-carrier-protein] synthase (n-C16:0) (EC 2.3.1.41), encoded by SAA6159_RS04460 and SAA6159_RS04455.
- 3-Oxohexadecanoyl-[acyl-carrier protein] + H+ + NADPH ⇌ R-3-hydroxypalmitoyl-[acyl-carrier protein] + NADP+ in the cytosol. 3-oxoacyl-[acyl-carrier-protein] reductase (n-C16:0) (EC 1.1.1.100), encoded by SAA6159_RS05775.
- R-3-hydroxypalmitoyl-[acyl-carrier protein] → H2O + trans-Hexadec-2-enoyl-[acyl-carrier protein] in the cytosol. 3-hydroxyacyl-[acyl-carrier-protein] dehydratase (n-C16:0) (EC 4.2.1.59), no gene assigned.
- H+ + NADH + trans-Hexadec-2-enoyl-[acyl-carrier protein] → NAD+ + Palmitoyl-ACP (n-C16:0ACP) in the cytosol. enoyl-[acyl-carrier-protein] reductase (NADH) (n-C16:0) (EC 1.3.1.9), encoded by SAA6159_RS04595.
- H+ + Malonyl-[acyl-carrier protein] + Palmitoyl-ACP (n-C16:0ACP) → 3-Oxooctadecanoyl-[acyl-carrier protein] + acyl carrier protein + CO2 in the cytosol. 3-oxoacyl-[acyl-carrier-protein] synthase (n-C18:0) (EC 2.3.1.41), encoded by SAA6159_RS04455 and SAA6159_RS04460.
- 3-Oxooctadecanoyl-[acyl-carrier protein] + H+ + NADPH ⇌ (R)-3-Hydroxyoctadecanoyl-[acyl-carrier protein] + NADP+ in the cytosol. 3-oxoacyl-[acyl-carrier-protein] reductase (n-C18:0) (EC 1.1.1.100), encoded by SAA6159_RS05775.
- (R)-3-Hydroxyoctadecanoyl-[acyl-carrier protein] → H2O + trans-octadec-2-enoyl-[acyl-carrier protein] in the cytosol. 3-hydroxyacyl-[acyl-carrier-protein] dehydratase (n-C18:0) (EC 4.2.1.59), no gene assigned.
- H+ + NADH + trans-octadec-2-enoyl-[acyl-carrier protein] → NAD+ + Octadecanoyl-ACP (n-C18:0ACP) in the cytosol. enoyl-[acyl-carrier-protein] reductase (NADH) (n-C18:0) (EC 1.3.1.9), encoded by SAA6159_RS04595.